Glycine and Serine Metabolism in an organism or community that the file does not name
Subsystem of GCF_020709235.1 (pascalaldo/bigg_models_data), a genome-scale metabolic model of an organism or community that the file does not name. It holds 10 reactions and 16 genes.
The model file names no subsystems; reactions are grouped by the subsystem or pathway that their identifiers have in BiGG, VMH, KEGG or MetaCyc, so a group may be only a fragment of its pathway.

- L-Alanine + Glyoxylate <=> Glycine + Pyruvate in the cytosol. Alanine glyoxylate aminotransferase  irreversible (EC 2.6.1.44), encoded by CLOINNGCF_020709235_05650.
- L-Serine + 5,6,7,8-Tetrahydrofolate <=> Glycine + H2O + 5,10-Methylenetetrahydrofolate in the cytosol. Glycine hydroxymethyltransferase, reversible (EC 2.1.2.1), encoded by CLOINNGCF_020709235_03745.
- NADP+ + D-Serine <=> 2-Aminomalonate semialdehyde + H+ + NADPH in the cytosol. D-serine dehydrogenase, encoded by CLOINNGCF_020709235_11255.
- NADP+ + L-Serine <=> 2-Aminomalonate semialdehyde + H+ + NADPH in the cytosol. L-serine dehydrogenase (EC 1.1.1.276), encoded by CLOINNGCF_020709235_11255.
- ATP + (R)-Glycerate => D-Glycerate 2-phosphate + ADP + H+ in the cytosol. Glycerate kinase (EC 2.7.1.165, 2.7.1.31), encoded by CLOINNGCF_020709235_14690.
- L-Aspartate 4-semialdehyde + H+ + NADH => L-Homoserine + NAD+ in the cytosol. Homoserine dehydrogenase  NADH   irreversible (EC 1.1.1.3), encoded by CLOINNGCF_020709235_14100.
- 3-Phospho-D-glycerate + NAD+ => 3-Phosphohydroxypyruvate + H+ + NADH in the cytosol. Phosphoglycerate dehydrogenase (EC 1.1.1.95), encoded by CLOINNGCF_020709235_02030 or CLOINNGCF_020709235_03540 or CLOINNGCF_020709235_06570 or CLOINNGCF_020709235_08810 or CLOINNGCF_020709235_09950 or CLOINNGCF_020709235_13105.
- 3-Phosphohydroxypyruvate + L-Glutamate => 2-Oxoglutarate + O-Phospho-L-serine in the cytosol. Phosphoserine transaminase (EC 2.6.1.52), encoded by CLOINNGCF_020709235_02035.
- H2O + O-Phospho-L-serine => Phosphate + L-Serine in the cytosol. Phosphoserine phosphatase (L-serine) (EC 3.1.3.3), encoded by CLOINNGCF_020709235_15090.
- L-Serine => Ammonium + Pyruvate in the cytosol. L-serine deaminase (EC 4.3.1.15, 4.3.1.17, 4.3.1.19), encoded by CLOINNGCF_020709235_04685 or CLOINNGCF_020709235_04885 or CLOINNGCF_020709235_19525.